B_producta (DriesClose/Validation-PaRMMoSaHN): L-lysine degradation XI (mammalian)
Organism: an organism or community that the file does not name
6 reactions and 4 genes.

reaction | equation | compartment | EC | gene rule | PMID
rxn00511_c0: N6-(L-1,3-Dicarboxypropyl)-L-lysine:NADP+ oxidoreductase (L-lysine-forming) | H2O + NADP + Saccharopine <-> H+ + 2-Oxoglutarate + NADPH + L-Lysine | cytosol | 1.5.1.8 | - | -
rxn01423_c0: L-2-Aminoadipate:2-oxoglutarate aminotransferase | 2-Oxoglutarate + L-2-Aminoadipate <-> L-Glutamate + 2-Oxoadipate | cytosol | 2.6.1.39 | OCPOBL_06620 or OCPOBL_06625 | -
rxn01662_c0: N6-(L-1,3-Dicarboxypropyl)-L-lysine:NAD+ oxidoreductase | H2O + NAD + Saccharopine <-> H+ + L-Glutamate + NADH + 2-Aminoadipate 6-semialdehyde | cytosol | 1.5.1.9 | OCPOBL_11135 | -
rxn02226_c0: L-2-Aminoadipate-6-semialdehyde:NAD+ 6-oxidoreductase | H2O + NAD + 2-Aminoadipate 6-semialdehyde <-> 2 H+ + NADH + L-2-Aminoadipate | cytosol | 1.2.1.31 | OCPOBL_06040 | -
rxn02227_c0: L-2-Aminoadipate-6-semialdehyde:NADP+ 6-oxidoreductase | H2O + NADP + 2-Aminoadipate 6-semialdehyde <-> 2 H+ + NADPH + L-2-Aminoadipate | cytosol | 1.2.1.31 | OCPOBL_06040 | -
rxn02224_c0: L-2-Aminoadipate-6-semialdehyde:NAD(P)+ 6-oxidoreductase | PPi + alpha-Aminoadipoyl-C6-AMP -> ATP + L-2-Aminoadipate | cytosol | 1.2.1.31 | OCPOBL_06040 | -